KBase model GCF_000023105.1: Fatty Acid Degradation
Organism: Beutenbergia cavernae DSM 12333
7 reactions and 6 genes.
The model file names no subsystems; reactions are grouped by the subsystem or pathway that their identifiers have in BiGG, VMH, KEGG or MetaCyc, so a group may be only a fragment of its pathway.

- NAD + (S)-3-Hydroxybutyryl-CoA ⇌ NADH + H+ + Acetoacetyl-CoA in the cytosol. (S)-3-Hydroxybutanoyl-CoA:NAD+ oxidoreductase (EC 1.1.1.211, 1.1.1.35), encoded by BCAV_RS09875.
- 2 Acetyl-CoA ⇌ CoA + Acetoacetyl-CoA in the cytosol. Acetyl-CoA:acetyl-CoA C-acetyltransferase (EC 2.3.1.9), encoded by (BCAV_RS18060 and BCAV_RS19365 and BCAV_RS09880) or (BCAV_RS19365 and BCAV_RS18060).
- NADH + H+ + (2E)-Octenoyl-CoA → NAD + Octanoyl-CoA in the cytosol. acyl-CoA dehydrogenase (octanoyl-CoA), encoded by BCAV_RS13880.
- NADH + H+ + (2E)-Tetradecenoyl-CoA → NAD + Myristoyl-CoA in the cytosol. acyl-CoA dehydrogenase (tetradecanoyl-CoA), encoded by BCAV_RS13880.
- (S)-3-Hydroxybutyryl-CoA ⇌ (R)-3-Hydroxybutanoyl-CoA in the cytosol. (S)-3-Hydroxybutanoyl-CoA 3-epimerase (EC 5.1.2.3), encoded by BCAV_RS09875.
- (S)-3-Hydroxybutyryl-CoA ⇌ H2O + Crotonyl-CoA in the cytosol. (S)-3-Hydroxybutanoyl-CoA hydro-lyase (EC 4.2.1.-, 4.2.1.17, 4.2.1.55), encoded by BCAV_RS09875.
- Crotonyl-CoA + FADH2 → FAD + H+ + Butyryl-CoA in the cytosol. Butanoyl-CoA:oxygen 2-oxidoreductase (EC 1.3.3.6, 1.3.8.1, 1.3.99.-), encoded by BCAV_RS19390.